Pathway: Pentose and glucuronate interconversions - Xanthomonas sp. CPBF 426
KEGG pathway xaz00040
Organism: Xanthomonas sp. CPBF 426 (Prokaryotes > Bacteria > other Gammaproteobacteria > Xanthomonas)
Genes are placed on KEGG's reference pathway by orthology. The organism may not use every step.
Only part of this genome's gene assignments is listed here.
Class: Metabolism > Carbohydrate metabolism

Reactions:
D-Xylulose <=> D-Xylulose 5-phosphate. ATP + D-Xylulose <=> ADP + D-Xylulose 5-phosphate (R01639, EC 2.7.1.17). Catalysed by xylulokinase: xylB (XSP_001833).
D-Glucose 1-phosphate => UDP-glucose. UTP + D-Glucose 1-phosphate <=> Diphosphate + UDP-glucose (R00289, EC 2.7.7.9). Catalysed by UTP--glucose-1-phosphate uridylyltransferase: galU (XSP_002213).
D-Glucuronate <=> D-Fructuronate (R01482, EC 5.3.1.12). Catalysed by glucuronate isomerase: uxaC (XSP_004014).
D-Mannonate <=> 2-Dehydro-3-deoxy-D-gluconate. D-Mannonate <=> 2-Dehydro-3-deoxy-D-gluconate + H2O (R05606, EC 4.2.1.8). Catalysed by mannonate dehydratase: XSP_003998.
D-Galacturonate <=> D-Tagaturonate (R01983, EC 5.3.1.12). Catalysed by glucuronate isomerase: uxaC.
D-Xylose <=> D-Xylulose (R01432, EC 5.3.1.5). Catalysed by xylose isomerase: xylA (XSP_001834), xylA (XSP_003994).
2-Dehydro-3-deoxy-D-gluconate <=> (4S)-4,6-Dihydroxy-2,5-dioxohexanoate. 2-Dehydro-3-deoxy-D-gluconate + NAD+ <=> (4S)-4,6-Dihydroxy-2,5-dioxohexanoate + NADH + H+ (R01542, EC 1.1.1.127). Catalysed by 2-dehydro-3-deoxy-D-gluconate 5-dehydrogenase: kduD (XSP_000178).
D-Ribulose 5-phosphate <=> D-Xylulose 5-phosphate (R01529, EC 5.1.3.1). Catalysed by ribulose-phosphate 3-epimerase: XSP_000470.
